Glycerolipid metabolism in Gardnerella vaginalis
Subsystem of 2702.153 (emmamglass/bacterialvaginosis_interactions), a genome-scale metabolic model of Gardnerella vaginalis. It holds 4 reactions and 6 genes.
The model file names no subsystems; reactions are grouped by the subsystem or pathway that their identifiers have in BiGG, VMH, KEGG or MetaCyc, so a group may be only a fragment of its pathway.
Gene identifiers with a prefix, such as ehl:EHLA_0222, appear to be sequence matches in KEGG and can belong to other species.

1. Phosphatidylglycerol:Membrane-Derived-Oligosaccharide-D-Glucose Glycerophosphotransferase, EC 2.7.8.20
   Diglucosyl-diacylglycerol + Phosphatidylglycerol <-> Glycerophosphoglycoglycerolipid + 1,2-Diacyl-sn-glycerol  (cytosol)
   Genes: ehl:EHLA_0222

2. UDPglucose:1,2-diacylglycerol 3-D-glucosyltransferase, EC 2.4.1.157, 2.4.1.336
   UDP-glucose + 1,2-Diacyl-sn-glycerol <-> Glcbeta1->3acyl2Gro + UDP  (cytosol)
   Genes: gvg:HMPREF0421_20434

3. ATP:1,2-diacylglycerol 3-phosphotransferase, EC 2.7.1.107
   ATP + 1,2-Diacyl-sn-glycerol <-> ADP + H+ + 1,2-diacyl-sn-glycerol 3-phosphate  (cytosol)
   Genes: bado:BBMN23_0398 or apr:Apre_0330

4. Sn-Glycerol-3-Phosphate Phosphohydrolase, EC 3.1.3.21
   Glycerol-3-phosphate + H2O -> Glycerol + Phosphate  (cytosol)
   Genes: gva:HMPREF0424_0678 or gom:D7316_01316